Model Exported from COBRA Toolbox (emilpaulitz/PCM): MetaCyc:D-galactose detoxification
Organism: an organism or community that the file does not name
3 reactions and 1 gene.

1. UDPG epimerase, EC 5.1.3.2
   UDP-Glucose ⇌ UDP-alpha-D-galactose  (chloroplast)
   Genes: ATTaz_0_2G37940
   Rhea 22168, 22169; KEGG R00291; MetaNetX MNXR152254

2. UTP:alpha-D-galactose-1-phosphate uridylyltransferase, EC 2.7.7.10, 2.7.7.64
   Uridine triphosphate + alpha-D-Galactose 1-phosphate ⇌ Diphosphate, Pyrophosphate + UDP-alpha-D-galactose + H+, proton  (chloroplast)
   Rhea 14209, 14210; KEGG R00502; MetaNetX MNXR144933
   Note: Evidence and GPR from Uniprot or BRENDA

3. ATP:alpha-D-galactose 1-phosphotransferase, EC 2.7.1.6
   Adenosine 5-triphosphate + H+, proton + alpha-D-Galactose ⇌ Adenosine 5-diphosphate + alpha-D-Galactose 1-phosphate  (chloroplast)
   Rhea 13553, 13554; KEGG R01092; MetaNetX MNXR198785
   Note: Evidence and GPR from Uniprot or BRENDA